Complex alcohol metabolism in Saccharomyces cerevisiae S288C
Subsystem of Model Exported from COBRA Toolbox (hongzhonglu/yeast_GEM_multi_omics_analysis), a genome-scale metabolic model of Saccharomyces cerevisiae S288C. It holds 17 reactions and 14 genes.

1. 3-methyl-2-oxobutanoate decarboxylase
   3-methyl-2-oxobutanoate + H+ -> CO2 + isobutyraldehyde  (cytoplasm)
   Genes: PDC6 or PDC1 or PDC5

2. aldehyde dehydrogenase (isobutyl alcohol, NAD)
   H+ + isobutyraldehyde + NADH -> isobutanol + NAD  (cytoplasm)
   Genes: ADH5 or SFA1 or ADH1

3. alcohol acetyltransferase (isobutyl alcohol)
   acetyl-CoA + isobutanol -> CoA + isobutyl acetate  (cytoplasm)
   Genes: ATF2 or ATF1

4. aldehyde dehydrogenase (isobutyl alcohol, NADP)
   H+ + isobutyraldehyde + NADPH -> isobutanol + NADP(+)  (cytoplasm)
   Genes: ADH7 or ADH6

5. 3-methyl-2-oxopentanoate decarboxylase
   (S)-3-methyl-2-oxopentanoate + H+ -> 2-methylbutanal + CO2  (cytoplasm)
   Genes: THI3 or PDC6 or PDC1 or PDC5

6. aldehyde dehydrogenase (2-methylbutanol, NAD)
   2-methylbutanal + H+ + NADH -> 2-methylbutanol + NAD  (cytoplasm)
   Genes: ADH5 or SFA1 or ADH1

7. alcohol acetyltransferase (2-methylbutanol)
   2-methylbutanol + acetyl-CoA -> 2-methylbutyl acetate + CoA  (cytoplasm)
   Genes: ATF2 or ATF1

8. aldehyde dehydrogenase (2-methylbutanol, NADP)
   2-methylbutanal + H+ + NADPH -> 2-methylbutanol + NADP(+)  (cytoplasm)
   Genes: ADH7 or YPR1 or ADH6

9. 4-methyl-2-oxopentanoate decarboxylase
   4-methyl-2-oxopentanoate + H+ -> 3-methylbutanal + CO2  (cytoplasm)
   Genes: THI3
   Note: MetaNetX ID curated (PR #220)

10. aldehyde dehydrogenase (isoamyl alcohol, NAD)
   3-methylbutanal + H+ + NADH -> isoamylol + NAD  (cytoplasm)
   Genes: ADH5 or SFA1 or ADH1
   Note: MetaNetX ID curated (PR #220)

11. alcohol acetyltransferase (isoamyl alcohol)
   acetyl-CoA + isoamylol -> CoA + isoamyl acetate  (cytoplasm)
   Genes: ATF2 or ATF1

12. aldehyde dehydrogenase (isoamyl alcohol, NADP)
   3-methylbutanal + H+ + NADPH -> isoamylol + NADP(+)  (cytoplasm)
   Genes: ADH7 or ADH6
   Note: MetaNetX ID curated (PR #220)

13. alcohol acetyltransferase (ethanol)
   acetyl-CoA + ethanol -> CoA + ethyl acetate  (cytoplasm)
   Genes: ATF2 or ATF1

14. alcohol acetyltransferase (phenylethanol alcohol)
   2-phenylethanol + acetyl-CoA -> CoA + phenethyl acetate  (cytoplasm)
   Genes: ATF2 or ATF1

15. aldehyde dehydrogenase (2-methylbutanol, NAD)
   2-methylbutanal + H+ + NADH -> 2-methylbutanol + NAD  (cytoplasm)
   Genes: ADH4 or ADH3

16. aldehyde dehydrogenase (isoamyl alcohol, NAD)
   3-methylbutanal + H+ + NADH -> isoamylol + NAD  (cytoplasm)
   Genes: ADH4 or ADH3
   Note: MetaNetX ID curated (PR #220)

17. aldehyde dehydrogenase (isobutyl alcohol, NAD)
   H+ + isobutyraldehyde + NADH -> isobutanol + NAD  (cytoplasm)
   Genes: ADH4 or ADH3